A KEGG organism pathway
Organism: Streptomyces sp. CCM_MD2014 (Prokaryotes > Bacteria > Actinomycetota > Streptomyces)
Genes are placed on KEGG's reference pathway by orthology. The organism may not use every step.

Reaction sequence 1 (genes listed for only part of it):
1) D-Glucose 1-phosphate => dTDP-glucose. dTTP + D-Glucose 1-phosphate <=> Diphosphate + dTDP-glucose (R02328, EC 2.7.7.24). Catalysed by glucose-1-phosphate thymidylyltransferase: NI25_08065.
2) dTDP-glucose => dTDP-4-oxo-6-deoxy-D-glucose. dTDP-glucose <=> dTDP-4-oxo-6-deoxy-D-glucose + H2O (R06513, EC 4.2.1.46). Catalysed by dTDP-glucose 4,6-dehydratase: NI25_08485, NI25_35165, NI25_08070, NI25_02400.
3) dTDP-4-oxo-6-deoxy-D-glucose <=> dTDP-4-dehydro-beta-L-rhamnose (R06514, EC 5.1.3.13). Catalysed by dTDP-4-dehydrorhamnose 3,5-epimerase: NI25_00730.
4) dTDP-4-dehydro-beta-L-rhamnose => dTDP-L-rhamnose. Reaction R02777. No gene is listed for this step.

Further reactions:
* dTDP-3,4-dioxo-2,6-dideoxy-D-glucose => dTDP-4-oxo-2,6-dideoxy-D-allose. dTDP-3,4-dioxo-2,6-dideoxy-D-glucose + NADPH + H+ <=> dTDP-4-oxo-2,6-dideoxy-D-allose + NADP+ (R11051, EC 1.1.1.-). Catalysed by NDP-hexose C3-ketoreductase / dTDP-4-oxo-2-deoxy-alpha-D-pentos-2-ene 2,3-reductase: NI25_08110.
* dTDP-4-oxo-2-deoxy-alpha-D-pentos-2-ene => dTDP-4-oxo-2-deoxy-beta-L-xylose. dTDP-4-oxo-2-deoxy-alpha-D-pentos-2-ene + NADPH + H+ <=> dTDP-4-oxo-2-deoxy-beta-L-xylose + NADP+ (R11474, EC 1.1.1.-). Catalysed by NDP-hexose C3-ketoreductase / dTDP-4-oxo-2-deoxy-alpha-D-pentos-2-ene 2,3-reductase: NI25_08110.
* dTDP-6-deoxy-beta-L-talose <=> dTDP-L-rhamnose (R10279, EC 5.1.3.25). Catalysed by dTDP-L-rhamnose 4-epimerase: NI25_18390.

This pathway is Polyketide sugar unit biosynthesis - Streptomyces sp. CCM_MD2014.
KEGG pathway strd00523
Class: Metabolism > Metabolism of terpenoids and polyketides
